Tryptophan metabolism in an organism or community that the file does not name
Subsystem of The Consensus Genome-Scale Metabolic Model of Yeast (rpazuki/Organisms-Of-Interest), a genome-scale metabolic model of an organism or community that the file does not name. It holds 25 reactions and 18 genes.

1. acetyl-CoA C-acetyltransferase, EC 2.3.1.9
   2 acetyl-CoA <-> acetoacetyl-CoA + CoA  (cytoplasm)
   Genes: YPL028W [Fusarium_graminearum@Seq_6741]

2. acetyl-CoA C-acetyltransferase, EC 2.3.1.9
   2 acetyl-CoA <-> acetoacetyl-CoA + CoA  (mitochondrion)
   Genes: YPL028W [Fusarium_graminearum@Seq_6741]

3. aldehyde dehydrogenase (acetylaldehyde, NAD), EC 1.2.1.5
   acetaldehyde + H2O + NAD -> acetate + 2 H+ + NADH  (mitochondrion)
   Genes: YER073W [Fusarium_graminearum@Seq_10488] or YER073W [Fusarium_graminearum@Seq_11692] or YER073W [Fusarium_graminearum@Seq_5634]
   Evidence: PMID 15256563

4. aldehyde dehydrogenase (acetylaldehyde, NADP), EC 1.2.1.5
   acetaldehyde + H2O + NADP(+) -> acetate + 2 H+ + NADPH  (mitochondrion)
   Genes: YER073W [Fusarium_graminearum@Seq_10488] or YER073W [Fusarium_graminearum@Seq_11692] or YER073W [Fusarium_graminearum@Seq_5634]
   Evidence: PMID 15256563

5. aldehyde dehydrogenase (indole-3-acetaldehyde, NAD), EC 1.2.1.5
   H2O + indol-3-ylacetaldehyde + NAD -> 2 H+ + indole-3-acetate + NADH  (mitochondrion)
   Genes: YER073W [Fusarium_graminearum@Seq_10488] or YER073W [Fusarium_graminearum@Seq_11692] or YER073W [Fusarium_graminearum@Seq_5634]

6. aldehyde dehydrogenase (indole-3-acetaldehyde, NADP), EC 1.2.1.5
   H2O + indol-3-ylacetaldehyde + NADP(+) -> 2 H+ + indole-3-acetate + NADPH  (mitochondrion)
   Genes: YER073W [Fusarium_graminearum@Seq_10488] or YER073W [Fusarium_graminearum@Seq_11692] or YER073W [Fusarium_graminearum@Seq_5634]
   Evidence: PMID 9675847

7. Aminobutyraldehyde dehydrogenase, EC 1.2.1.5
   4-aminobutanal + H2O + NAD -> gamma-aminobutyrate + 2 H+ + NADH  (mitochondrion)
   Genes: YER073W [Fusarium_graminearum@Seq_10488] or YER073W [Fusarium_graminearum@Seq_11692] or YER073W [Fusarium_graminearum@Seq_5634]

8. catalase, EC 1.11.1.6
   2 hydrogen peroxide -> 2 H2O + oxygen  (cytoplasm)
   Genes: YGR088W [Fusarium_graminearum@Seq_13049]
   Evidence: PMID 3536508

9. catalase, EC 1.11.1.6
   2 hydrogen peroxide -> 2 H2O + oxygen  (peroxisome)
   Genes: YDR256C [Fusarium_graminearum@Seq_3815]
   Evidence: PMID 9931255

10. L-tryptophan:oxygen 2,3-oxidoreductase (decyclizing), EC 1.13.11.52
   L-tryptophan + oxygen -> N-formyl-L-kynurenine  (cytoplasm)
   Genes: YJR078W [Fusarium_graminearum@Seq_7214]
   Evidence: PMID 12062417

11. N-formyl-L-kynurenine amidohydrolase, EC 3.5.1.9
   H2O + N-formyl-L-kynurenine -> formate + H+ + L-kynurenine  (cytoplasm)
   Genes: YDR428C [Fusarium_graminearum@Seq_10711] or YDR428C [Fusarium_graminearum@Seq_9371]
   Evidence: PMID 18205391

12. kynureninase, EC 3.7.1.3
   H2O + L-kynurenine -> anthranilate + H+ + L-alanine  (cytoplasm)
   Genes: YLR231C [Fusarium_graminearum@Seq_11277] or YLR231C [Fusarium_graminearum@Seq_1968]
   Evidence: PMID 12062417

13. kynurenine aminotransferase, EC 2.6.1.7
   L-kynurenine + pyruvate <-> L-alanine + kynurenic acid  (cytoplasm)
   Genes: YJL060W [Fusarium_graminearum@Seq_7593]
   Evidence: PMID 18205391

14. kynurenine 3-monooxygenase, EC 1.14.13.9
   H+ + L-kynurenine + NADPH + oxygen -> 3-hydroxy-L-kynurenine + H2O + NADP(+)  (cytoplasm)
   Genes: YBL098W [Fusarium_graminearum@Seq_2183]
   Evidence: PMID 12062417

15. 3-hydroxy-L-kynurenine hydrolase, EC 3.7.1.3
   3-hydroxy-L-kynurenine + H2O -> 3-hydroxyanthranilate + L-alanine  (cytoplasm)
   Genes: YLR231C [Fusarium_graminearum@Seq_11277] or YLR231C [Fusarium_graminearum@Seq_1968]

16. 3-hydroxyanthranilate 3,4-dioxygenase, EC 1.13.11.6
   3-hydroxyanthranilate + oxygen -> 2-amino-3-carboxymuconate-6-semialdehyde + H+  (cytoplasm)
   Genes: YJR025C [Fusarium_graminearum@Seq_4677]
   Evidence: PMID 9539135

17. aldehyde dehydrogenase (acetaldehyde, NADP), EC 1.2.1.4
   acetaldehyde + H2O + NADP(+) -> acetate + 2 H+ + NADPH  (cytoplasm)
   Genes: YER073W [Fusarium_graminearum@Seq_10488] or YER073W [Fusarium_graminearum@Seq_11692] or YER073W [Fusarium_graminearum@Seq_5634]
   Evidence: PMID 15256563

18. aldehyde dehydrogenase (indole-3-acetaldehyde, NADP), EC 1.2.1.4
   H2O + indol-3-ylacetaldehyde + NADP(+) -> 2 H+ + indole-3-acetate + NADPH  (cytoplasm)
   Genes: YER073W [Fusarium_graminearum@Seq_10488] or YER073W [Fusarium_graminearum@Seq_11692] or YER073W [Fusarium_graminearum@Seq_5634]

19. 2-aminoadipate transaminase, EC 2.6.1.39, 2.6.1.57, 2.6.1.7
   2-oxoadipic acid + L-glutamate <-> 2-oxoglutarate + L-2-aminoadipate  (cytoplasm)
   Genes: YER152C [Fusarium_graminearum@Seq_8176] or YGL202W [Fusarium_graminearum@Seq_5200] or YJL060W [Fusarium_graminearum@Seq_7593]
   Evidence: PMID 10714900, 19342587

20. phenylalanine transaminase, EC 2.6.1.39, 2.6.1.57
   2-oxoglutarate + L-phenylalanine <-> keto-phenylpyruvate + L-glutamate  (cytoplasm)
   Genes: YGL202W [Fusarium_graminearum@Seq_5200]
   Evidence: PMID 9491082, 9491083

21. tyrosine transaminase, EC 2.6.1.39, 2.6.1.57
   3-(4-hydroxyphenyl)pyruvate + L-glutamate <-> 2-oxoglutarate + L-tyrosine  (cytoplasm)
   Genes: YGL202W [Fusarium_graminearum@Seq_5200]
   Evidence: PMID 9491082, 9491083

22. tryptophan transaminase, EC 2.6.1.39, 2.6.1.57
   2-oxoglutarate + L-tryptophan -> indole-3-pyruvate + L-glutamate  (cytoplasm)
   Genes: YGL202W [Fusarium_graminearum@Seq_5200]
   Evidence: PMID 9491082, 9491083

23. glycine-cleavage complex (lipoamide), EC 1.2.4.2, 1.4.4.2, 1.8.1.4, 2.1.2.10, 2.3.1.61
   dihydrolipoamide + NAD -> H+ + lipoamide + NADH  (mitochondrion)
   Genes: (YAL044C [Fusarium_graminearum@Seq_10429] and YDR019C [Fusarium_graminearum@Seq_10625] and YFL018C [Fusarium_graminearum@Seq_10653] and YMR189W [Fusarium_graminearum@Seq_12195]) or (YDR148C [Fusarium_graminearum@Seq_10455] and YFL018C [Fusarium_graminearum@Seq_10653] and YIL125W [Fusarium_graminearum@Seq_4704]) or (YAL044C [Fusarium_graminearum@Seq_6502] and YDR019C [Fusarium_graminearum@Seq_10625] and YFL018C [Fusarium_graminearum@Seq_10653] and YMR189W [Fusarium_graminearum@Seq_12195])

24. oxoglutarate dehydrogenase (lipoamide), EC 1.2.4.2, 1.8.1.4, 2.3.1.61
   2-oxoglutarate + H+ + lipoamide -> CO2 + S(8)-succinyldihydrolipoamide  (mitochondrion)
   Genes: YDR148C [Fusarium_graminearum@Seq_10455] and YFL018C [Fusarium_graminearum@Seq_10653] and YIL125W [Fusarium_graminearum@Seq_4704]
   Evidence: PMID 10224250

25. oxoglutarate dehydrogenase (dihydrolipoamide S-succinyltransferase), EC 1.2.4.2, 1.8.1.4, 2.3.1.61
   CoA + S(8)-succinyldihydrolipoamide -> dihydrolipoamide + succinyl-CoA  (mitochondrion)
   Genes: YDR148C [Fusarium_graminearum@Seq_10455] and YFL018C [Fusarium_graminearum@Seq_10653] and YIL125W [Fusarium_graminearum@Seq_4704]
   Evidence: PMID 2178788